One subsystem of Path2Models BMID000000140224, a genome-scale metabolic model of Polynucleobacter necessarius subsp. asymbioticus (strain DSM 18221 / CIP 109841 / QLW-P1DMWA-1): 20 reactions and 17 genes.
The model assigns no subsystems; reactions are grouped by the KEGG pathway of their KEGG reaction, so a group may be only a fragment of its pathway. Arrows are two-way because the pipeline did not curate directions.

- H2O + heme b + Farnesyl diphosphate ⇌ diphosphate(3-) + ferroheme o in the intracellular. protoheme IX farnesyltransferase (EC 2.5.1.-), encoded by cyoE.
- ferroheme o ⇌ heme a in the intracellular. R07412, encoded by PNUC_RS10015.
- ATP + L-glutamate + tRNA(Glu) ⇌ diphosphate(3-) + AMP + L-glutamyl-tRNA(Glu) in the intracellular. L-glutamate:tRNA(Glu) ligase (AMP-forming) (EC 6.1.1.17, 6.1.1.24), encoded by gltX.
- H(+) + NADPH + L-glutamyl-tRNA(Glu) ⇌ (S)-4-amino-5-oxopentanoic acid zwitterion + NADP(+) + tRNA(Glu) in the intracellular. L-glutamate-semialdehyde: NADP+ oxidoreductase(L-glutamyl-tRNA(Glu)-forming) (EC 1.2.1.70), encoded by hemA.
- 5-aminolevulinate ⇌ (S)-4-amino-5-oxopentanoic acid zwitterion in the intracellular. (S)-4-Amino-5-oxopentanoate 4,5-aminomutase (EC 5.4.3.8), encoded by hemL.
- 2 H(+) + heme b ⇌ Fe(2+) + Protoporphyrin in the intracellular. protoheme ferro-lyase (protoporphyrin-forming) (EC 4.99.1.1), encoded by hemH.
- H(+) + 2 S-adenosyl-L-homocysteine + dihydrosirohydrochlorin ⇌ 2 S-adenosyl-L-methionine + uroporphyrinogen III(8-) in the intracellular. S-adenosyl-L-methionine:uroporphyrin-III C-methyltransferase (EC 2.1.1.107), encoded by cobA.
- 2 CO(2) + 2 5'-deoxyadenosine + protoporphyrinogen(2-) + 2 L-methionine zwitterion ⇌ 2 S-adenosyl-L-methionine + coproporphyrinogen III(4-) in the intracellular. coproporphyrinogen-III:S-adenosyl-L-methionine oxidoreductase(decarboxylating) (EC 1.3.99.22), encoded by hemN or hemW or hemF.
- 2 H(+) + dioxygen + coproporphyrinogen III(4-) ⇌ 2 CO(2) + 2 H2O + protoporphyrinogen(2-) in the intracellular. Coproporphyrinogen:oxygen oxidoreductase(decarboxylating) (EC 1.3.3.3), encoded by hemF or hemN or hemW.
- 4 H(+) + uroporphyrinogen III(8-) ⇌ 4 CO(2) + coproporphyrinogen III(4-) in the intracellular. Uroporphyrinogen-III carboxy-lyase (EC 4.1.1.37), encoded by hemE.
- 4 H(+) + uroporphyrinogen I ⇌ 4 CO(2) + coproporphyrinogen I in the intracellular. Uroporphyrinogen I carboxy-lyase (EC 4.1.1.37), encoded by hemE.
- H2O + uroporphyrinogen III(8-) ⇌ preuroporphyrinogen(8-) in the intracellular. Hydroxymethylbilane hydro-lyase(cyclizing) (EC 4.2.1.75), encoded by PNUC_RS03425.
- H2O + 4 porphobilinogen(1-) ⇌ 4 NH4(+) + preuroporphyrinogen(8-) in the intracellular. porphobilinogen:(4-[2-carboxyethyl]-3-[carboxymethyl]pyrrol-2-yl)methyltransferase (hydrolysing) (EC 2.5.1.61, 4.2.1.24, 4.3.1.8), encoded by hemC.
- H(+) + 2 H2O + porphobilinogen(1-) ⇌ 2 5-aminolevulinate in the intracellular. 5-aminolevulinate hydro-lyase (adding 5-aminolevulinate and cyclizing; porphobilinogen-forming) (EC 4.2.1.24), encoded by hemB.
- H(+) + cobalt-sirohydrochlorin ⇌ Co(2+) + sirohydrochlorin in the intracellular. sirohydrochlorin cobalt-lyase (EC 4.99.1.3), encoded by PNUC_RS01780.
- H(+) + ATP + Cob(I)yrinate a,c diamide ⇌ adenosylcob(III)yrinate a,c-diamide + triphosphate(4-) in the intracellular. ATP:cob(I)yrinic acid-a,c-diamide Cobeta-adenosyltransferase (EC 2.5.1.17), encoded by PNUC_RS09245.
- H(+) + cob(I)inamide + ATP ⇌ triphosphate(4-) + adenosylcobinamide in the intracellular. ATP:cobinamide Cobeta-adenosyltransferase (EC 2.5.1.17), encoded by PNUC_RS09245.
- H(+) + adenosylcobinamide + ADP + phosphate ⇌ (2R)-2-hydroxypropylammonium + ATP + adenosylcobyrate in the intracellular. adenosylcobyric acid:(R)-1-aminopropan-2-ol ligase (ADP-forming) (EC 6.3.1.10), encoded by PNUC_RS02720.
- H(+) + ADP + adenosylcobinamide phosphate(1-) + phosphate ⇌ (R)-1-ammoniopropan-2-yl phosphate(1-) + ATP + adenosylcobyrate in the intracellular. adenosylcobyric acid:(R)-1-aminopropan-2-yl phosphate ligase (EC 6.3.1.10), encoded by PNUC_RS02720.
- H2O + adenosylcobinamide ⇌ (2R)-2-hydroxypropylammonium + adenosylcobyrate in the intracellular. adenosylcobinamide amidohydrolase (EC 3.5.1.90), encoded by PNUC_RS02720.

Genes: hemN, hemW, hemF, cyoE, hemH, hemE, PNUC_RS03425, cobA, hemC, hemB, hemL, hemA, gltX, PNUC_RS01780, PNUC_RS09245, PNUC_RS10015, PNUC_RS02720

Subsystem: Porphyrin and chlorophyll metabolism